One subsystem of GCA_001025215.1 (dienerlab/2026_strain_course), a genome-scale metabolic model of an organism or community that the file does not name: 39 reactions and 8 genes.

1. Ethanol:NAD+ oxidoreductase, EC 1.1.1.1
   NAD + Ethanol ⇌ H+ + NADH + Acetaldehyde  (cytosol)
   Genes: AP012330_1_324 or AP012330_1_418

2. Glycerol:NAD+ oxidoreductase, EC 1.1.1.1
   NAD + Glycerol ⇌ H+ + NADH + D-Glyceraldehyde  (cytosol)
   Genes: AP012330_1_1540 or AP012330_1_226 or AP012330_1_324 or AP012330_1_418

3. Retinol:NAD+ oxidoreductase, EC 1.1.1.1
   NAD + Retinol ⇌ H+ + NADH + Retinal  (cytosol)
   Genes: AP012330_1_324 or AP012330_1_418

4. (R)-Mevalonate:NAD+ oxidoreductase, EC 1.1.1.1
   NADH + Mevaldate → NAD + Mevalonic acid  (cytosol)
   Genes: AP012330_1_324 or AP012330_1_418

5. Propane-1,3-diol:NAD+ 1-oxidoreductase, EC 1.1.1.1
   H+ + NADH + Propanal ⇌ NAD + Optal  (cytosol)
   Genes: AP012330_1_324 or AP012330_1_418

6. Phenylethylalcohol:NAD+ oxidoreductase, EC 1.1.1.1
   NAD + 2-phenylethanol ⇌ H+ + NADH + alpha-Tolualdehyde  (cytosol)
   Genes: AP012330_1_324 or AP012330_1_418

7. 4-Hydroxyphenylethanol:NAD+ oxidoreductase, EC 1.1.1.1
   NAD + Tyrosol ⇌ H+ + NADH + 4-Hydroxyphenylacetaldehyde  (cytosol)
   Genes: AP012330_1_324 or AP012330_1_418

8. rxn03282, EC 1.1.1.1
   NAD + 5beta-Cholestane-3alpha,7alpha,26-triol ⇌ H+ + NADH + 3alpha,7alpha-Dihydroxy-5beta-cholestan-26-al  (cytosol)
   Genes: AP012330_1_324 or AP012330_1_418

9. 3,4-Dihydroxyphenylethyleneglycol:NAD+ oxidoreductase, EC 1.1.1.1
   NAD + 3,4-Dihydroxyphenylethyleneglycol ⇌ H+ + NADH + 3,4-Dihydroxymandelaldehyde  (cytosol)
   Genes: AP012330_1_324 or AP012330_1_418

10. 3-Methylbutanol:NAD(P) oxidoreductase, EC 1.1.1.1
   NAD + Isoamyl alcohol ⇌ H+ + NADH + 3-Methylbutanal  (cytosol)
   Genes: AP012330_1_324 or AP012330_1_418

11. 1-hydroxymethylnaphthalene:NAD+ oxidoreductase, EC 1.1.1.1
   NAD + 1-Naphthalenemethanol ⇌ H+ + NADH + 1-Naphthaldehyde  (cytosol)
   Genes: AP012330_1_324 or AP012330_1_418

12. (2-naphthyl)methanol:NAD+ oxidoreductase, EC 1.1.1.1
   NAD + (2-Naphthyl)methanol ⇌ H+ + NADH + 2-Naphthaldehyde  (cytosol)
   Genes: AP012330_1_324 or AP012330_1_418

13. Trichloroethanol:NAD+ oxidoreductase, EC 1.1.1.1
   H+ + NADH + Chloral hydrate → H2O + NAD + Trichloroethanol  (cytosol)
   Genes: AP012330_1_324 or AP012330_1_418

14. alcophosphamide:NAD+ oxidoreductase, EC 1.1.1.1
   H+ + NADH + Aldophosphamide ⇌ NAD + Alcophosphamide  (cytosol)
   Genes: AP012330_1_324 or AP012330_1_418

15. 2-phenyl-1,3-propanediol monocarbamate:NAD+ oxidoreductase, EC 1.1.1.1
   NAD + 2-Phenyl-1,3-propanediol monocarbamate ⇌ H+ + NADH + 3-Carbamoyl-2-phenylpropionaldehyde  (cytosol)
   Genes: AP012330_1_324 or AP012330_1_418

16. 4-hydroxy-5-phenyltetrahydro-1,3-oxazin-2-one:NAD+ oxidoreductase, EC 1.1.1.1
   NAD + 4-Hydroxy-5-phenyltetrahydro-1,3-oxazin-2-one ⇌ H+ + NADH + 5-Phenyl-1,3-oxazinane-2,4-dione  (cytosol)
   Genes: AP012330_1_324 or AP012330_1_418

17. 3-Methyl-2-oxobutanoate decarboxylase, EC 4.1.1.72
   CO2 + 2-methylpropanal → H+ + 3-Methyl-2-oxobutanoate  (cytosol)

18. aldehyde dehydrogenase (isobutyl alcohol, NAD), EC 1.1.1.1
   H+ + NADH + 2-methylpropanal → NAD + Isobutyl alcohol  (cytosol)
   Genes: AP012330_1_324 or AP012330_1_418

19. trans-3-Chloro-2-propene-1-ol:NAD+ oxidoreductase, EC 1.1.1.1
   NAD + trans-3-Chloro-2-propene-1-ol ⇌ H+ + NADH + 3-Chloroallyl aldehyde  (cytosol)
   Genes: AP012330_1_324 or AP012330_1_418

20. cis-3-Chloro-2-propene-1-ol:NAD+ oxidoreductase, EC 1.1.1.1
   NAD + cis-3-Chloro-2-propene-1-ol ⇌ H+ + NADH + cis-3-Chloroallyl aldehyde  (cytosol)
   Genes: AP012330_1_324 or AP012330_1_418

21. (R)-2,3-Dihydroxy-3-methylbutanoate:NADP+ oxidoreductase (isomerizing), EC 1.1.1.86
   NADP + (2R)-2,3-dihydroxy-3-methylbutanoate ⇌ H+ + NADPH + (2S)-2-hydroxy-2-methyl-3-oxobutanoate  (cytosol)
   Genes: AP012330_1_69 or AP012330_1_70

22. (S)-2-Acetolactate pyruvate-lyase (carboxylating), EC 2.2.1.6
   TPP + (2S)-2-hydroxy-2-methyl-3-oxobutanoate ⇌ Pyruvate + 2-Hydroxyethyl-ThPP  (cytosol)
   Genes: AP012330_1_219

23. pyruvate:pyruvate acetaldehydetransferase (decarboxylating), EC 2.2.1.6
   H+ + 2 Pyruvate → CO2 + ALCTT  (cytosol)
   Genes: AP012330_1_219

24. 2-Acetolactate pyruvate-lyase (carboxylating), EC 2.2.1.6
   ALCTT + TPP ⇌ Pyruvate + 2-Hydroxyethyl-ThPP  (cytosol)
   Genes: AP012330_1_219

25. pyruvate:thiamin diphosphate acetaldehydetransferase (decarboxylating), EC 2.2.1.6
   H+ + Pyruvate + TPP → CO2 + 2-Hydroxyethyl-ThPP  (cytosol)
   Genes: AP012330_1_219

26. (S)-2-Aceto-2-hydroxybutanoate pyruvate-lyase (carboxylating), EC 2.2.1.6
   2-Hydroxyethyl-ThPP + 2-Oxobutyrate ⇌ TPP + 2-Aceto-2-hydroxybutanoate  (cytosol)
   Genes: AP012330_1_219

27. (S)-2-Aceto-2-hydroxybutanoate:NADP+ oxidoreductase (isomerizing), EC 1.1.1.86
   2-Aceto-2-hydroxybutanoate ⇌ (R)-3-Hydroxy-3-methyl-2-oxopentanoate  (cytosol)
   Genes: AP012330_1_69 or AP012330_1_70

28. (R)-2,3-Dihydroxy-3-methylpentanoate:NADP+ oxidoreductase (isomerizing), EC 1.1.1.86
   NADP + 2,3-Dihydroxy-3-methylvalerate ⇌ H+ + NADPH + (R)-3-Hydroxy-3-methyl-2-oxopentanoate  (cytosol)
   Genes: AP012330_1_69 or AP012330_1_70

29. ketol-acid reductoisomerase (2-Acetolactate), EC 1.1.1.86
   H+ + NADPH + 2-Aceto-2-hydroxybutanoate ⇌ NADP + 2,3-Dihydroxy-3-methylvalerate  (cytosol)
   Genes: AP012330_1_69 or AP012330_1_70

30. (R)-2,3-Dihydroxy-3-methylpentanoate hydro-lyase, EC 4.2.1.9
   2,3-Dihydroxy-3-methylvalerate → H2O + 3MOP  (cytosol)
   Genes: AP012330_1_585

31. (3S)-3-Methyl-2-oxopentanoate carboxy-lyase, EC 4.1.1.72
   H+ + 3MOP → CO2 + 2-Methylbutanal  (cytosol)

32. dihydroxy-acid dehydratase (2,3-dihydroxy-3-methylpentanoate), EC 4.2.1.9
   2,3-Dihydroxy-3-methylvalerate → H2O + (R)-2-Oxo-3-methylpentanoate  (cytosol)
   Genes: AP012330_1_585

33. pyruvate:2-oxobutanoate acetaldehydetransferase (decarboxylating), EC 2.2.1.6
   H+ + Pyruvate + 2-Oxobutyrate → CO2 + 2-Aceto-2-hydroxybutanoate  (cytosol)
   Genes: AP012330_1_219

34. pyruvate:pyruvate acetaldehydetransferase (decarboxylating), EC 2.2.1.6
   H+ + 2 Pyruvate → CO2 + (2S)-2-hydroxy-2-methyl-3-oxobutanoate  (cytosol)
   Genes: AP012330_1_219

35. (S)-2-Acetolactate methylmutase, EC 1.1.1.86
   (2S)-2-hydroxy-2-methyl-3-oxobutanoate ⇌ 2-Oxo-3-hydroxyisovalerate  (cytosol)
   Genes: AP012330_1_69 or AP012330_1_70

36. (R)-2,3-Dihydroxy-3-methylbutanoate:NADP+ oxidoreductase (isomerizing), EC 1.1.1.86
   NADP + 2,3-Dihydroxy-isovalerate ⇌ H+ + NADPH + 2-Oxo-3-hydroxyisovalerate  (cytosol)
   Genes: AP012330_1_69 or AP012330_1_70

37. 2,3-Dihydroxy-3-methylbutanoate:NADP+ oxidoreductase (isomerizing), EC 1.1.1.86
   H+ + ALCTT + NADPH → NADP + 2,3-Dihydroxy-isovalerate  (cytosol)
   Genes: AP012330_1_69 or AP012330_1_70

38. 2,3-Dihydroxy-3-methylbutanoate hydro-lyase, EC 4.2.1.9
   2,3-Dihydroxy-isovalerate → H2O + 3-Methyl-2-oxobutanoate  (cytosol)
   Genes: AP012330_1_585

39. (R)-2,3-Dihydroxy-3-methylbutanoate hydro-lyase, EC 4.2.1.9
   (2R)-2,3-dihydroxy-3-methylbutanoate → H2O + 3-Methyl-2-oxobutanoate  (cytosol)
   Genes: AP012330_1_585

Subsystem: pyruvate fermentation to isobutanol (engineered)